One subsystem of Published model iYO844, a genome-scale metabolic model of an organism that the file does not name: 3 reactions and 3 genes.
The model file names no subsystems; reactions are grouped by the subsystem or pathway that their identifiers have in BiGG, VMH, KEGG or MetaCyc, so a group may be only a fragment of its pathway.

1. butyrate kinase, EC 2.7.2.7
   atp + but <-> adp + butpi  (cytoplasm)
   Genes: BG11724

2. phosphate butyryltransferase, EC 2.3.1.19
   btcoa + pi <-> butpi + coa  (cytoplasm)
   Genes: BG11722 or BG10634

3. carbonate dehydratase (HCO3 equilibration reaction), EC 4.2.1.1
   co2 + h2o <-> h + hco3  (cytoplasm)

Subsystem: Butanoate metabolism